One subsystem of TRUNC_100 (petemeng/metagenomics-best-practices), a genome-scale metabolic model of an organism or community that the file does not name: 11 reactions and 3 genes.

reaction | equation | compartment | EC | gene rule | PMID
L-Alanine:3-oxopropanoate aminotransferase | L-Alanine + 3-Oxopropanoate ⇌ Pyruvate + beta-Alanine | cytosol | 2.6.1.18 | TRUNC_100__k141_20443_64 | -
L-Alanine:3-oxopropanoate aminotransferase | L-Alanine + 3-Oxo-2-methylpropanoate ⇌ Pyruvate + L-3-Amino-isobutyrate | cytosol | 2.6.1.18 | TRUNC_100__k141_20443_64 | -
Propanoate:CoA ligase (AMP-forming) | ATP + CoA + Propionate → H+ + AMP + PPi + Propionyl-CoA | cytosol | 6.2.1.17 | TRUNC_100__k141_3299_3 | -
Propanoyl-CoA:(acceptor) 2,3-oxidoreductase | 2 H+ + FAD + Propionyl-CoA → Acrylyl-CoA + FADH2 | cytosol | 1.3.8.7 | - | -
3-Hydroxypropionyl-CoA hydro-lyase | 3-Hydroxypropanoyl-CoA ⇌ H2O + Acrylyl-CoA | cytosol | 4.2.1.17 | TRUNC_100__k141_18579_15 | -
Butanoyl-CoA:oxygen 2-oxidoreductase | FADH2 + Crotonyl-CoA → H+ + FAD + Butyryl-CoA | cytosol | 1.3.8.1 | - | -
ATP:propanoate adenylyltransferase | ATP + Propionate → PPi + Propionyladenylate | cytosol | 6.2.1.17 | TRUNC_100__k141_3299_3 | -
Propionyladenylate:CoA propionyltransferase | CoA + Propionyladenylate → H+ + AMP + Propionyl-CoA | cytosol | 6.2.1.17 | TRUNC_100__k141_3299_3 | -
2-Methylpropanoyl-CoA:oxygen 2,3-oxidoreductase | O2 + 2 Isobutyryl-CoA → 2 H2O + 2 Methacrylyl-CoA | cytosol | 1.3.8.1 | - | -
(S)-2-methylbutanoyl-CoA:oxygen 2,3-oxidoreductase | O2 + 2 2-Methylbutyryl-CoA → 2 H2O + 2 Tiglyl-CoA | cytosol | 1.3.8.1 | - | -
Hexanoyl-CoA:(acceptor) 2,3-oxidoreductase | H+ + FAD + Hexanoyl-CoA ⇌ FADH2 + (2E)-Hexenoyl-CoA | cytosol | 1.3.8.7 | - | -

Genes: TRUNC_100__k141_20443_64, TRUNC_100__k141_3299_3, TRUNC_100__k141_18579_15

Subsystem: beta-alanine biosynthesis II